A KEGG organism pathway
Organism: Rhodococcus sp. JVH1 (Prokaryotes > Bacteria > Actinomycetota > Rhodococcus)
Derived from the reference map by orthology, which does not show that the pathway is active here.
Only part of this genome's gene assignments is listed here.

Reaction sequence 1:
1) L-Serine + L-Homocysteine => L-Cystathionine. L-Serine + L-Homocysteine <=> L-Cystathionine + H2O (R01290, EC 4.2.1.22). Catalysed by cystathionine beta-synthase: JVH1_07140.
2) L-Cystathionine <=> L-Cysteine. L-Cystathionine + H2O <=> L-Cysteine + Ammonia + 2-Oxobutanoate (R01001, EC 4.4.1.1). Catalysed by cystathionine gamma-lyase: JVH1_03765.

Reaction sequence 2 (genes listed for only part of it):
1) L-Aspartate => 4-Phospho-L-aspartate. ATP + L-Aspartate <=> ADP + 4-Phospho-L-aspartate (R00480, EC 2.7.2.4). Catalysed by aspartate kinase: JVH1_14980.
2) 4-Phospho-L-aspartate => L-Aspartate 4-semialdehyde. L-Aspartate 4-semialdehyde + Orthophosphate + NADP+ <=> 4-Phospho-L-aspartate + NADPH + H+ (R02291, EC 1.2.1.11). Catalysed by aspartate-semialdehyde dehydrogenase: JVH1_14975.
3) L-Aspartate 4-semialdehyde <=> L-Homoserine. L-Homoserine + NAD+ <=> L-Aspartate 4-semialdehyde + NADH + H+ (R01773, EC 1.1.1.3). Catalysed by homoserine dehydrogenase: JVH1_29910. Alternatively: L-Homoserine + NADP+ <=> L-Aspartate 4-semialdehyde + NADPH + H+ (R01775, EC 1.1.1.3). Catalysed by homoserine dehydrogenase: JVH1_29910.
4) L-Homoserine <=> O-Succinyl-L-homoserine. Succinyl-CoA + L-Homoserine <=> CoA + O-Succinyl-L-homoserine (R01777, EC 2.3.1.46). Catalysed by homoserine O-acetyltransferase/O-succinyltransferase: JVH1_05145.
5) O-Succinyl-L-homoserine => L-Cystathionine. O-Succinyl-L-homoserine + L-Cysteine <=> L-Cystathionine + Succinate (R03260, EC 2.5.1.48). Catalysed by cystathionine gamma-synthase: JVH1_07130.
6) From the product of step 3: L-Homoserine => O-Phospho-L-homoserine. ATP + L-Homoserine <=> ADP + O-Phospho-L-homoserine (R01771, EC 2.7.1.39). Catalysed by homoserine kinase: thrB (JVH1_29920).
7) O-Phospho-L-homoserine => L-Cystathionine. Reaction R13363.
8) L-Cystathionine => L-Homocysteine. Reaction R01286.
9) L-Homocysteine => L-Methionine. 5-Methyltetrahydrofolate + L-Homocysteine <=> Tetrahydrofolate + L-Methionine (R00946, EC 2.1.1.13). Catalysed by 5-methyltetrahydrofolate--homocysteine methyltransferase: metH (JVH1_33435). Alternatively: 5-Methyltetrahydropteroyltri-L-glutamate + L-Homocysteine <=> Tetrahydropteroyltri-L-glutamate + L-Methionine (R04405, EC 2.1.1.14). Catalysed by 5-methyltetrahydropteroyltriglutamate--homocysteine methyltransferase: metE (JVH1_11675), metE (JVH1_26675).

Reaction sequence 3 (genes listed for only part of it):
1) L-Methionine => S-Adenosyl-L-methionine. Orthophosphate + Diphosphate + S-Adenosyl-L-methionine <=> ATP + L-Methionine + H2O (R00177, EC 2.5.1.6). Catalysed by S-adenosylmethionine synthetase: metK (JVH1_00695).
2) S-Adenosyl-L-methionine => S-Adenosyl-L-homocysteine. Reaction R04858.
3) S-Adenosyl-L-homocysteine => L-Homocysteine. S-Adenosyl-L-homocysteine + H2O <=> Adenosine + L-Homocysteine (R00192, EC 3.13.2.1). Catalysed by adenosylhomocysteinase: ahcY (JVH1_04695).
4) L-Serine + L-Homocysteine => L-Cystathionine. Reaction R01290 (JVH1_07140), as in step 1 of reaction sequence 1.

Further reactions:
S-Adenosylmethioninamine => 5'-Methylthioadenosine. S-Adenosylmethioninamine + Putrescine <=> 5'-Methylthioadenosine + Spermidine (R01920, EC 2.5.1.16). Catalysed by spermidine synthase: JVH1_25720.
5'-Methylthioadenosine => 5-Methylthio-D-ribose. 5'-Methylthioadenosine + H2O <=> Adenine + 5-Methylthio-D-ribose (R01401, EC 3.2.2.9). Catalysed by adenosylhomocysteine nucleosidase: JVH1_04125.
5'-Methylthioadenosine => S-Methyl-5-thio-D-ribose 1-phosphate. 5'-Methylthioadenosine + Orthophosphate <=> Adenine + S-Methyl-5-thio-D-ribose 1-phosphate (R01402, EC 2.4.2.28). Catalysed by 5'-methylthioadenosine phosphorylase: JVH1_24275; purine-nucleoside/S-methyl-5'-thioadenosine phosphorylase / adenosine deaminase: pgeF (JVH1_32305).
S-Adenosyl-L-homocysteine => S-Ribosyl-L-homocysteine. S-Adenosyl-L-homocysteine + H2O <=> S-Ribosyl-L-homocysteine + Adenine (R00194, EC 3.2.2.9). Catalysed by adenosylhomocysteine nucleosidase: JVH1_04125.
O-Acetyl-L-serine + Hydrogen sulfide => L-Cysteine. O-Acetyl-L-serine + Hydrogen sulfide <=> L-Cysteine + Acetate (R00897, EC 2.5.1.47). Catalysed by cysteine synthase: JVH1_27150.
L-Homoserine => O-Acetyl-L-homoserine. Acetyl-CoA + L-Homoserine <=> CoA + O-Acetyl-L-homoserine (R01776, EC 2.3.1.31). Catalysed by homoserine O-acetyltransferase/O-succinyltransferase: JVH1_05145.
O-Acetyl-L-homoserine => L-Homocysteine. O-Acetyl-L-homoserine + Thiosulfate + Thioredoxin + H+ <=> L-Homocysteine + Sulfite + Thioredoxin disulfide + Acetate (R02026). Catalysed by cystathionine gamma-synthase: JVH1_07130.
O-Acetyl-L-homoserine => L-Cystathionine. O-Acetyl-L-homoserine + L-Cysteine <=> L-Cystathionine + Acetate (R03217, EC 2.5.1.48). Catalysed by cystathionine gamma-synthase: JVH1_07130.
O-Succinyl-L-homoserine => 2-Oxobutanoate. O-Succinyl-L-homoserine + H2O <=> 2-Oxobutanoate + Succinate + Ammonia (R00999, EC 2.5.1.48). Catalysed by cystathionine gamma-synthase: JVH1_07130.
(S)-2-Aminobutanoate => gamma-L-Glutamyl-L-2-aminobutyrate. ATP + L-Glutamate + (S)-2-Aminobutanoate <=> ADP + Orthophosphate + gamma-L-Glutamyl-L-2-aminobutyrate (R10993, EC 6.3.2.2). Catalysed by glutamate---cysteine ligase: egtA (JVH1_07820), JVH1_41565.
O-Succinyl-L-homoserine => L-Homocysteine. O-Succinyl-L-homoserine + Hydrogen sulfide <=> L-Homocysteine + Succinate (R01288, EC 2.5.1.48, 2.5.1.-). Catalysed by cystathionine gamma-synthase: JVH1_07130; O-succinylhomoserine sulfhydrylase: JVH1_26100.
L-Cysteine <=> Pyruvate. L-Cysteine + H2O <=> Hydrogen sulfide + Pyruvate + Ammonia (R00782, EC 4.4.1.1). Catalysed by cystathionine gamma-lyase: JVH1_03765.
Mercaptopyruvate => Pyruvate. Mercaptopyruvate + Thioredoxin <=> Hydrogen sulfide + Pyruvate + Thioredoxin disulfide (R03105, EC 2.8.1.2). Catalysed by thiosulfate/3-mercaptopyruvate sulfurtransferase: JVH1_12000.
L-Cystine => Thiocysteine. L-Cystine + H2O <=> Pyruvate + Ammonia + Thiocysteine (R02408, EC 4.4.1.1). Catalysed by cystathionine gamma-lyase: JVH1_03765.
O-Phospho-L-serine <=> 3-Phosphonooxypyruvate. O-Phospho-L-serine + 2-Oxoglutarate <=> 3-Phosphonooxypyruvate + L-Glutamate (R04173, EC 2.6.1.52). Catalysed by phosphoserine aminotransferase: serC (JVH1_11355).
3-Phosphonooxypyruvate <=> 3-Phospho-D-glycerate. 3-Phospho-D-glycerate + NAD+ <=> 3-Phosphonooxypyruvate + NADH + H+ (R01513, EC 1.1.1.95). Catalysed by D-3-phosphoglycerate dehydrogenase / 2-oxoglutarate reductase: serA (JVH1_03850), JVH1_35005.
O-Phospho-L-serine => L-Cysteine. O-Phospho-L-serine + Hydrogen sulfide <=> L-Cysteine + Orthophosphate (R07274, EC 2.5.1.47). Catalysed by cysteine synthase: JVH1_27150.
(2R)-3-Sulfolactate <=> 3-Sulfopyruvate. (2R)-3-Sulfolactate + NAD+ <=> 3-Sulfopyruvate + NADH + H+ (R07136, EC 1.1.1.37). Catalysed by malate dehydrogenase: JVH1_05105.

The pathway described above: Cysteine and methionine metabolism - Rhodococcus sp. JVH1
KEGG pathway rhoj00270
Class: Metabolism > Amino acid metabolism

Modules complete in this genome:
Cysteine biosynthesis, homocysteine + serine => cysteine (M00338)
